MetaCyc:tetrapyrrole biosynthesis I (from glutamate) in an organism or community that the file does not name
Subsystem of Model Exported from COBRA Toolbox (emilpaulitz/PCM), a genome-scale metabolic model of an organism or community that the file does not name. It holds 6 reactions and 5 genes.

reaction | equation | compartment | EC | gene rule | PMID
(S)-4-Amino-5-oxopentanoate 4,5-aminomutase | S-4-Amino-5-oxopentanoate + 12.2231 prot_G00788 → 5-Aminolevulinate | chloroplast | 5.4.3.8 | ATBla_1_3G44500 | -
porphobilinogen synthase | 2 5-Aminolevulinate + 0.671394 prot_G00157 → 2 H2O, water + H+, proton + Porphobilinogen | chloroplast | 4.2.1.24 | ATBla_1_1G62130 | -
uroporphyrinogen I synthetase d0 | H2O, water + 4 Porphobilinogen + 37.9278 prot_G01493 → Hydroxymethylbilane + 4 Ammonia | chloroplast | 2.5.1.61 | ATBla_1_5G17020 | -
URO-synthase_d0 | Hydroxymethylbilane + 0.00887484 prot_G00485 → H2O, water + Uroporphyrinogen_III | chloroplast | 4.2.1.75 | ATBla_1_2G26010 | -
URO-synthase_d0 (reversible) | H2O, water + Uroporphyrinogen_III + 0.00887484 prot_G00485 → Hydroxymethylbilane | chloroplast | 4.2.1.75 | ATBla_1_2G26010 | -
(S)-4-Amino-5-oxopentanoate 4,5-aminomutase | S-4-Amino-5-oxopentanoate + 12.2257 prot_G01546 → 5-Aminolevulinate | chloroplast | 5.4.3.8 | ATBla_1_5G62210 | -

Genes: ATBla_1_1G62130, ATBla_1_3G44500, ATBla_1_5G62210, ATBla_1_5G17020, ATBla_1_2G26010